SRR9220135.asm1 (Gibbons-Lab/2021_microbiome_course_data): Fatty acid activation
Organism: an organism or community that the file does not name
7 reactions and 6 genes.
The model file names no subsystems; reactions are grouped by the subsystem or pathway that their identifiers have in BiGG, VMH, KEGG or MetaCyc, so a group may be only a fragment of its pathway.

1. Fatty acid  CoA ligase  hexadecanoate, EC 6.2.1.3
   ATP + CoA + Hexadecanoate (n-C16:0) => AMP + Palmitoyl-CoA (n-C16:0CoA) + Diphosphate  (cytosol)
   Genes: k141_115_112 or k141_115_6 or k141_174_3 or k141_20_17 or k141_211_22
   Rhea 30751, 30752; KEGG R01280; MetaNetX MNXR99153

2. Fatty acid  CoA ligase  hexadecenoate
   ATP + CoA + Hexadecenoate (n-C16:1) => AMP + Hexadecenoyl-CoA (n-C16:1CoA) + Diphosphate  (cytosol)
   Genes: k141_115_112 or k141_115_6 or k141_174_3 or k141_20_17 or k141_211_22
   MetaNetX MNXR99156

3. Fatty acid  CoA ligase  octadecanoate, EC 6.2.1.3
   ATP + CoA + Octadecanoate (n-C18:0) => AMP + Diphosphate + Stearoyl-CoA (n-C18:0CoA)  (cytosol)
   Genes: k141_115_112 or k141_174_3 or k141_20_17 or k141_211_22
   Rhea 33615, 33616; MetaNetX MNXR99164

4. Fatty acid  CoA ligase  octadecenoate
   ATP + CoA + Octadecenoate (n-C18:1) => AMP + Octadecenoyl-CoA (n-C18:1CoA) + Diphosphate  (cytosol)
   Genes: k141_115_112 or k141_115_6 or k141_174_3 or k141_20_17 or k141_211_22 or k141_266_9
   MetaNetX MNXR99168

5. Fatty-acid--CoA ligase
   ATP + CoA + Vaccenic acid => AMP + Diphosphate + Vaccenyl coenzyme A  (cytosol)
   Genes: k141_115_112
   MetaNetX MNXR99170

6. Linoleic acid:CoA ligase (AMP-forming), EC 6.2.1.3
   ATP + CoA + Linoleic acid (all cis C18:2) n-6 => AMP + Linoleic coenzyme A + Diphosphate  (cytosol)
   Genes: k141_115_112 or k141_174_3 or k141_20_17 or k141_211_22
   Rhea 33651, 33652; MetaNetX MNXR99175

7. Fatty-acid--CoA ligase (octanoate), EC 6.2.1.3
   ATP + CoA + Octanoate (n-C8:0) => AMP + Octanoyl-CoA (n-C8:0CoA) + Diphosphate  (cytosol)
   Genes: k141_115_112 or k141_174_3 or k141_20_17 or k141_211_22
   Rhea 33631, 33632; MetaNetX MNXR99205